BV (cumbof/muODE): L-lysine degradation I
Organism: an organism or community that the file does not name
4 reactions and 1 gene.

reaction | equation | compartment | EC | gene rule | PMID
3-aminopropanal:NAD+ oxidoreductase | 2 H+ + NADH + beta-Alanine <=> H2O + NAD + 3-Aminopropanal | cytosol | 1.2.1.3 | CP000139_1_1821 | -
glutarate-semialdehyde:NAD+ oxidoreductase | H2O + NAD + 5-Oxopentanoate <=> 2 H+ + NADH + Glutarate | cytosol | 1.2.1.20 | CP000139_1_1821 | -
4-aminobutanal:NAD+ 1-oxidoreductase | H2O + NAD + 4-Aminobutanal => 2 H+ + NADH + GABA | cytosol | 1.2.1.3 | CP000139_1_1821 | -
1-pyrroline dehydrogenase | 2 H2O + NAD + 1-Pyrroline => 2 H+ + NADH + GABA | cytosol | 1.2.1.19 | CP000139_1_1821 | -